Histidine metabolism in an organism or community that the file does not name
Subsystem of ModelinRefCondition_udcpdp_c (bgoli/cbmpy-dev), a genome-scale metabolic model of an organism or community that the file does not name. It holds 10 reactions.
The model file names no subsystems; reactions are grouped by the subsystem or pathway that their identifiers have in BiGG, VMH, KEGG or MetaCyc, so a group may be only a fragment of its pathway.

- Nicotinamide adenine dinucleotide + H2O + Imidazole-4-acetaldehyde → 2 H+ + Nicotinamide adenine dinucleotide - reduced + Imidazole-4-acetate in the cytosol. Imidazole acetaldeyde dehydrogenase (EC 1.2.1.3), no gene assigned.
- ATP + alpha-D-Ribose 5-phosphate ⇌ H+ + AMP + 5-Phospho-alpha-D-ribose 1-diphosphate in the cytosol. phosphoribosylpyrophosphate synthetase (EC 2.7.6.1), no gene assigned.
- ATP + 5-Phospho-alpha-D-ribose 1-diphosphate → Diphosphate + 1-(5-Phosphoribosyl)-ATP in the cytosol. ATP phosphoribosyltransferase (EC 2.4.2.17), no gene assigned.
- H2O + 1-(5-Phosphoribosyl)-ATP → H+ + Diphosphate + 1-(5-Phosphoribosyl)-AMP in the cytosol. phosphoribosyl-ATP pyrophosphatase (EC 3.6.1.31), no gene assigned.
- H2O + 1-(5-Phosphoribosyl)-AMP → 1-(5-Phosphoribosyl)-5-[(5-phosphoribosylamino)methylideneamino]imidazole-4-carboxamide in the cytosol. phosphoribosyl-AMP cyclohydrolase (EC 3.5.4.19), no gene assigned.
- L-Glutamine + 5-[(5-phospho-1-deoxyribulos-1-ylamino)methylideneamino]-1-(5-phosphoribosyl)imidazole-4-carboxamide → H+ + L-Glutamate + 5-Amino-1-(5-Phospho-D-ribosyl)imidazole-4-carboxamide + D-erythro-1-(Imidazol-4-yl)glycerol 3-phosphate in the cytosol. Imidazole-glycerol-3-phosphate synthase (EC 2.4.2.-, 4.1.3.-, 4.3.2.), no gene assigned.
- D-erythro-1-(Imidazol-4-yl)glycerol 3-phosphate → H2O + 3-(Imidazol-4-yl)-2-oxopropyl phosphate in the cytosol. imidazoleglycerol-phosphate dehydratase (EC 4.2.1.19), no gene assigned.
- L-Glutamate + 3-(Imidazol-4-yl)-2-oxopropyl phosphate → 2-Oxoglutarate + L-Histidinol phosphate in the cytosol. histidinol-phosphate transaminase (EC 2.6.1.9), no gene assigned.
- H2O + L-Histidinol phosphate → Phosphate + L-Histidinol in the cytosol. histidinol-phosphatase (EC 3.1.3.15), no gene assigned.
- 2 Nicotinamide adenine dinucleotide + H2O + L-Histidinol → 3 H+ + 2 Nicotinamide adenine dinucleotide - reduced + L-Histidine in the cytosol. histidinol dehydrogenase (EC 1.1.1.23), no gene assigned.